Lactobacillus salivarius strain KLA005 (Tjmoutinho/Lactobacillus): Peptidoglycan biosynthesis
Organism: Ligilactobacillus salivarius
7 reactions and 4 genes.
The model file names no subsystems; reactions are grouped by the subsystem or pathway that their identifiers have in BiGG, VMH, KEGG or MetaCyc, so a group may be only a fragment of its pathway.

reaction | equation | compartment | EC | gene rule | PMID
UDP-N-acetylmuramoyl-L-alanyl-D-glutamate:L-lysine gamma-ligase (ADP-forming) | ATP + L-Lysine + UDP-N-acetylmuramoyl-L-alanyl-D-glutamate ⇌ ADP + Phosphate + H+ + UDP-N-acetylmuramoyl-L-alanyl-D-glutamyl-L-lysine | cytosol | 6.3.2.7 | 1624__SBML_DOTeSBML_DOT__peg_._1225 | -
Undecaprenyl-diphosphate phosphohydrolase | H2O + Bactoprenyl diphosphate → Phosphate + 2 H+ + Undecaprenylphosphate | cytosol | 3.6.1.27 | - | -
UDPMurAc(oyl-L-Ala-D-gamma-Glu-L-Lys-D-Ala-D-Ala):undecaprenyl-phosphate phospho-N-acetylmuramoyl-pentapeptide-transferase | Undecaprenylphosphate + UDPMurAc(oyl-L-Ala-D-gamma-Glu-L-Lys-D-Ala-D-Ala) ⇌ UMP + MurAc(oyl-L-Ala-D-gamma-Glu-L-Lys-D-Ala-D-Ala)-diphospho- undecaprenol | cytosol | 2.7.8.13 | 1624__SBML_DOTeSBML_DOT__peg_._1797 | -
UDP-N-acetylmuramoyl-L-alanyl-gamma-D-glutamyl-meso-2,6-diaminopimeloyl-D-alanyl-D-alanine:undecaprenyl-phosphate phospho-N-acetylmuramoyl-pentapeptide-transferase | Undecaprenylphosphate + UDP-N-acetylmuramoyl-L-alanyl-D-glutamyl-6-carboxy-L-lysyl-D-alanyl- D-alanine ⇌ UMP + Undecaprenyl-diphospho-N-acetylmuramoyl-L-alanyl-D-glutamyl-meso-2-6-diaminopimeloyl-D-alanyl-D-alanine | cytosol | 2.7.8.13 | 1624__SBML_DOTeSBML_DOT__peg_._1797 | -
UDP-N-acetyl-D-glucosamine:undecaprenyl-diphospho-N-acetylmuramoyl-L-alanyl-gamma-D-glutamyl-meso-2,6-diaminopimeloyl-D-alanyl-D-alanine 4-beta-N-acetylglucosaminlytransferase | UDP-N-acetylglucosamine + Undecaprenyl-diphospho-N-acetylmuramoyl-L-alanyl-D-glutamyl-meso-2-6-diaminopimeloyl-D-alanyl-D-alanine ⇌ UDP + Undecaprenyl-diphospho-N-acetylmuramoyl--N-acetylglucosamine-L-ala-D-glu-meso-2-6-diaminopimeloyl-D-ala-D-ala | cytosol | 2.4.1.227 | 1624__SBML_DOTeSBML_DOT__peg_._1795 | -
UDP-N-acetyl-D-glucosamine:N-acetyl-alpha-D-muramyl(oyl-L-Ala-gamma-D-Glu-L-Lys-D-Ala-D-Ala)-diphosphoundecaprenol 4-beta-N-acetylglucosaminlytransferase | UDP-N-acetylglucosamine + MurAc(oyl-L-Ala-D-gamma-Glu-L-Lys-D-Ala-D-Ala)-diphospho- undecaprenol ⇌ UDP + Undecaprenyl-diphospho-N-acetylmuramoyl-(N-acetylglucosamine)-L-alanyl-gamma-D-glutamyl-L-lysyl-D-alanyl-D-alanine | cytosol | 2.4.1.227 | 1624__SBML_DOTeSBML_DOT__peg_._1795 | -
Undecaprenyl-diphospho-N-acetylmuramoyl-(N-acetylglucosamine)-L-alanyl-gamma-D-glutamyl-L-lysyl-D-alanyl-D-alanine:ammonia ligase (ADP-forming) | ATP + NH3 + Undecaprenyl-diphospho-N-acetylmuramoyl-(N-acetylglucosamine)-L-alanyl-gamma-D-glutamyl-L-lysyl-D-alanyl-D-alanine → ADP + Phosphate + H+ + Undecaprenyl-diphospho-N-acetylmuramoyl-(N-acetylglucosamine)-L-alanyl-D-isoglutaminyl-L-lysyl-D-alanyl-D-alanine | cytosol | 6.3.5.- | 1624__SBML_DOTeSBML_DOT__peg_._156 | -